M_xanthus_model_V5_5 (BondonMickael/M_xanthus-E_coli-Predation): Transport
Organism: an organism or community that the file does not name
45 reactions and 77 genes.
The model file names no subsystems; reactions are grouped by the subsystem or pathway that their identifiers have in BiGG, VMH, KEGG or MetaCyc, so a group may be only a fragment of its pathway.

reaction | equation | compartment | EC | gene rule | PMID
Transport of dicarboxylates, extracellular [c] | Fumarate [extracellular space] + H+ [extracellular space] => Fumarate [cytosol] + H+ [cytosol] | several | 2.A.56.-.- | MXAN_2970 | - Closed in the default model.
L-methionine R-oxide transport via ABC system | ATP [cytosol] + H2O [cytosol] + L-methionine R-oxide [extracellular space] => ADP [cytosol] + H+ [cytosol] + L-methionine R-oxide [cytosol] + Phosphate [cytosol] | several | - | MXAN_0966 and MXAN_0967 | -
phosphate ABC transporter permease protein | H+ [cytosol] + PPi [cytosol] => H+ [extracellular space] + PPi [extracellular space] | several | - | MXAN_2280 | -
salicin transport via PEP:Pyr PTS | Phosphoenolpyruvate [cytosol] + Salicin [extracellular space] => Pyruvate [cytosol] + Salicin-6P [cytosol] | several | - | MXAN_6530 | -
Cadmium-translocating P-type ATPase [c] | ATP [cytosol] + Cd2+ [cytosol] + H2O [cytosol] => ADP [cytosol] + Cd2+ [extracellular space] + H+ [cytosol] + Phosphate [cytosol] | several | 3.6.3.46, 3.6.3.3 | MXAN_5794 and MXAN_6281 and MXAN_5984 and MXAN_3415 and MXAN_3421 and MXAN_3422 and MXAN_3423 and MXAN_0979 and MXAN_4270 | -
cadminum transport out via antiport | Cd2+ [cytosol] + H+ [extracellular space] + K+ [extracellular space] <=> Cd2+ [extracellular space] + H+ [cytosol] + K+ [cytosol] | several | - | MXAN_3382 and MXAN_5264 | -
D-fructose transport via PEP:Pyr PTS | D-Fructose [extracellular space] + Phosphoenolpyruvate [cytosol] => D-fructose-1-phosphate [cytosol] + Pyruvate [cytosol] | several | - | MXAN_6530 | -
Na+/glutamate symport [c] | L-Glutamate [extracellular space] + Na+ [extracellular space] => L-Glutamate [cytosol] + Na+ [cytosol] | several | - | MXAN_3877 | -
Copper transport via ABC system | ATP [cytosol] + Cu2+ [extracellular space] + H2O [cytosol] => ADP [cytosol] + Cu2+ [cytosol] + H+ [cytosol] + Phosphate [cytosol] | several | - | MXAN_5794 and MXAN_6281 and MXAN_5984 and MXAN_3415 and MXAN_3421 and MXAN_3422 and MXAN_5543 and MXAN_3423 and MXAN_0979 and MXAN_4270 | -
glycerol-3-phosphate transport in via proton symport | Glycerol-3-phosphate [extracellular space] + H+ [extracellular space] => Glycerol-3-phosphate [cytosol] + H+ [cytosol] | several | - | MXAN_2663 | - Closed in the default model.
mannitol transport via PEP:Pyr PTS | D-Mannitol [extracellular space] + Phosphoenolpyruvate [cytosol] => D-mannitol-1-phosphate [cytosol] + Pyruvate [cytosol] | several | - | MXAN_6530 | -
ATP phosphohydrolase (polar-amino-acid-importing) [c] | ATP [cytosol] + H2O [cytosol] + L-Histidine [extracellular space] => ADP [cytosol] + H+ [cytosol] + L-Histidine [cytosol] + Phosphate [cytosol] | several | 3.6.3.21 | MXAN_5502 | -
sucrose transport via PEP:Pyr PTS | Phosphoenolpyruvate [cytosol] + Sucrose [extracellular space] => Pyruvate [cytosol] + 6-Phosphosucrose [cytosol] | several | - | MXAN_6530 | -
ferrichrome transport via ABC system [c] | ATP [cytosol] + Ferrichrome [extracellular space] + H2O [cytosol] => ADP [cytosol] + Ferrichrome [cytosol] + H+ [cytosol] + Phosphate [cytosol] | several | - | MXAN_6569 | -
N-Acetyl-D-glucosamine transport via PEP:Pyr PTS | N-Acetyl-D-glucosamine [extracellular space] + Phosphoenolpyruvate [cytosol] => N-Acetyl-D-glucosamine 6-phosphate [cytosol] + Pyruvate [cytosol] | several | - | MXAN_6530 | -
Butyro-betaine ABC transport | Butyro-betaine [extracellular space] + ATP [cytosol] + H2O [cytosol] => Butyro-betaine [cytosol] + ADP [cytosol] + H+ [cytosol] + Phosphate [cytosol] | several | - | MXAN_2251 and MXAN_2250 and MXAN_2249 | -
Gly-Cys ABC transporters | ATP [cytosol] + Gly-Cys [extracellular space] + H2O [cytosol] => ADP [cytosol] + Gly-Cys [cytosol] + H+ [cytosol] + Phosphate [cytosol] | several | 3.A.1.5.- | MXAN_4664 and MXAN_4665 | -
Heme transport via ABC system [c] | ATP [cytosol] + H2O [cytosol] + Heme [extracellular space] => ADP [cytosol] + H+ [cytosol] + Heme [cytosol] + Phosphate [cytosol] | several | - | (MXAN_3258 and MXAN_3257) or MXAN_3256 | -
Maltose-ABC transport | ATP [cytosol] + H2O [cytosol] + Maltose [extracellular space] => ADP [cytosol] + H+ [cytosol] + Maltose [cytosol] + Phosphate [cytosol] | several | 3.6.3.18, 3.6.3.19 | (MXAN_5377 and MXAN_7225) or (MXAN_5378 and MXAN_7295 and MXAN_5379 and MXAN_7294) or MXAN_7293 | -
Glycine betaine transport via ABC system [c] | ATP [cytosol] + BET [extracellular space] + H2O [cytosol] => ADP [cytosol] + BET [cytosol] + H+ [cytosol] + Phosphate [cytosol] | several | 3.A.1.12.- | MXAN_2251 and MXAN_2250 and MXAN_2249 | -
Glycine betaine transport via proton symport, reversible [c] | BET [extracellular space] + H+ [extracellular space] <=> BET [cytosol] + H+ [cytosol] | several | 2.A.1.6.- | MXAN_6841 | -
ATP phosphohydrolase (ferric-ion-transporting) [c] | fe3 [extracellular space] + ATP [cytosol] + H2O [cytosol] => fe3 [cytosol] + ADP [cytosol] + H+ [cytosol] + Phosphate [cytosol] | several | 3.6.3.30 | MXAN_0770 | -
arsenobetaine transport in via ABC system | ARSENOBETAINE [extracellular space] + ATP [cytosol] + H2O [cytosol] => ADP [cytosol] + ARSENOBETAINE [cytosol] + H+ [cytosol] + Phosphate [cytosol] | several | - | MXAN_2251 and MXAN_2250 and MXAN_2249 | -
D-malate transport in via proton symport | H+ [extracellular space] + D-Malate [extracellular space] <=> H+ [cytosol] + D-Malate [cytosol] | several | - | MXAN_2970 | -
sulfate transport in via proton symport | H+ [extracellular space] + Sulfate [extracellular space] <=> H+ [cytosol] + Sulfate [cytosol] | several | 2.A.53.-.- | MXAN_6506 and MXAN_6505 | -
thiosulfate transport via ABC system [c] | ATP [cytosol] + H2O [cytosol] + H2S2O3 [extracellular space] => ADP [cytosol] + H+ [cytosol] + Phosphate [cytosol] + H2S2O3 [cytosol] | several | 3.6.3.25 | MXAN_4818 and MXAN_4821 | -
nonpolar-amino-acid-transporting ATPase [c] | ATP [cytosol] + H2O [cytosol] + L-Isoleucine [extracellular space] => ADP [cytosol] + H+ [cytosol] + L-Isoleucine [cytosol] + Phosphate [cytosol] | several | 3.6.3.22 | MXAN_6661 and MXAN_1151 and MXAN_1706 and MXAN_1262 and MXAN_6664 and MXAN_1763 and MXAN_6245 and MXAN_6662 and MXAN_6663 and MXAN_5999 | -
Biotin ABC transporter | ATP [cytosol] + BIOT [extracellular space] + H2O [cytosol] => ADP [cytosol] + BIOT [cytosol] + H+ [cytosol] + Phosphate [cytosol] | several | - | MXAN_2207 | -
Nitrate reductase cytochrome-c type (2 protons translocated) | 2 Cytochrome c2+ [cytosol] + 4 H+ [cytosol] + Nitrate [cytosol] <=> 2 Cytochrome c3+ [cytosol] + H2O [cytosol] + 2 H+ [extracellular space] + Nitrite [cytosol] | several | - | MXAN_5559 | -
ATP phosphohydrolase (disaccharide-importing) | ATP [cytosol] + Chitobiose [extracellular space] + H2O [cytosol] => ADP [cytosol] + Chitobiose [cytosol] + H+ [cytosol] + Phosphate [cytosol] | several | 3.6.3.18 | MXAN_6552 and MXAN_6551 | -
cytochrome-c oxidase (2 protons translocated) [c] | 2 Cytochrome c2+ [cytosol] + 4 H+ [cytosol] + 0.5 O2 [cytosol] => 2 Cytochrome c3+ [cytosol] + H2O [cytosol] + 2 H+ [extracellular space] | several | - | MXAN_3868 and MXAN_3869 and MXAN_6087 and MXAN_6086 and MXAN_3867 and MXAN_6088 | -
chloride (Cl-1) transport via diffusion (extracellular to periplasm) | Cl- [extracellular space] <=> Cl- [cytosol] | several | - | MXAN_6307 and MXAN_0978 and MXAN_7465 | -
D-lactate transport via proton symport (periplasm) | H+ [extracellular space] + D-Lactate [extracellular space] => H+ [cytosol] + D-Lactate [cytosol] | several | - | - | - Closed in the default model.
h2s transport (periplasm) | H2S [cytosol] <=> H2S [extracellular space] | several | - | - | -
Pyridoxal transport | Pyridoxal [extracellular space] <=> Pyridoxal [cytosol] | several | - | - | -
zinc transport via ABC system [c] | ATP [cytosol] + H2O [cytosol] + Zn2+ [extracellular space] => ADP [cytosol] + H+ [cytosol] + Phosphate [cytosol] + Zn2+ [cytosol] | several | 3.A.1.15.-, 7.2.2.s | MXAN_2948 and MXAN_0629 and MXAN_2951 and MXAN_7352 | -
ZN2t4 | H+ [extracellular space] + K+ [extracellular space] + Zn2+ [cytosol] <=> H+ [cytosol] + K+ [cytosol] + Zn2+ [extracellular space] | several | - | MXAN_3382 and MXAN_5264 | -
Zn2+:proton symport | H+ [extracellular space] + Zn2+ [extracellular space] => H+ [cytosol] + Zn2+ [cytosol] | several | - | MXAN_4087 and MXAN_5682 | -
L-methionine S-oxide transport via ABC system | ATP [cytosol] + H2O [cytosol] + L-Methionine S-oxide [extracellular space] => ADP [cytosol] + H+ [cytosol] + L-Methionine S-oxide [cytosol] + Phosphate [cytosol] | several | - | MXAN_0966 and MXAN_0967 | -
L-Methionine S-oxide transport via proton symport | H+ [cytosol] + L-Methionine S-oxide [cytosol] => H+ [extracellular space] + L-Methionine S-oxide [extracellular space] | several | - | - | -
cytochrome-bd oxidase (2 protons translocated) | Cytochrome-bd-red [cytosol] + 4 H+ [cytosol] + 0.5 O2 [cytosol] => Cytochrome-bd-ox [cytosol] + H2O [cytosol] + 2 H+ [extracellular space] | several | - | MXAN_6913 and MXAN_6912 | -
cytochrome-bd reductase (ubiquinol: 2 protons) | Cytochrome-bd-ox [cytosol] + Ubiquinol-8 [cytosol] => Cytochrome-bd-red [cytosol] + 2 H+ [extracellular space] + Ubiquinone-8 [cytosol] | several | - | MXAN_6913 and MXAN_6912 | -
cytochrome-bd reductase (menaquinol: 2 protons) | Cytochrome-bd-ox [cytosol] + Menaquinol 8 [cytosol] => Cytochrome-bd-red [cytosol] + 2 H+ [extracellular space] + Menaquinone 8 [cytosol] | several | - | MXAN_6913 and MXAN_6912 | -
cytochrome oxidase cbb3 (Ubiquinol-8: 2 protons) | Cytochrome-cbb-red [cytosol] + 4 H+ [cytosol] + 0.5 O2 [cytosol] => Cytochrome-cbb-ox [cytosol] + H2O [cytosol] + 2 H+ [extracellular space] | several | - | MXAN_5540 and MXAN_5539 and MXAN_5543 and MXAN_5538 and MXAN_5541 | -
cytochrome oxidase cbb3 (Ubiquinol-8: 2 protons) | Cytochrome-cbb-ox [cytosol] + Ubiquinol-8 [cytosol] => Cytochrome-cbb-red [cytosol] + 2 H+ [extracellular space] + Ubiquinone-8 [cytosol] | several | - | MXAN_5540 and MXAN_5539 and MXAN_5543 and MXAN_5538 and MXAN_5541 | -